Enterococcus faecalis ATCC 29212 (maitevs/proyecto_redes): Transport, extracellular
Organism: Enterococcus faecalis ATCC 29212
97 reactions and 69 genes.
The model file names no subsystems; reactions are grouped by the subsystem or pathway that their identifiers have in BiGG, VMH, KEGG or MetaCyc, so a group may be only a fragment of its pathway.

1. Transport of D-Fructose via Uniport (FRUt1r)
   D-Fructose [extracellular] <-> D-Fructose [cytosol]

2. Transport of L-Isoleucine  via Sodium Symport (ILEt4)
   L-isoleucine [extracellular] + Sodium [extracellular] -> L-isoleucine [cytosol] + Sodium [cytosol]
   Genes: 1201292.3.650_27.peg

3. Transport of L-Leucine via Sodium Symport (LEUt4)
   L-leucine [extracellular] + Sodium [extracellular] -> L-leucine [cytosol] + Sodium [cytosol]
   Genes: 1201292.3.650_27.peg

4. Hydrolysis of Glycylleucine (GLYLEUHYDROc), EC 3.4.11.2
   Glycylleucine + Water <-> Glycine + L-leucine  (cytosol)
   Genes: BQ6123_RS10005 or BQ6123_RS05190

5. Hydrolysis of Prolylglycine (GLYPROPRO1c), EC 3.4.13.18
   Glycylproline + Water <-> Glycine + L-proline  (cytosol)
   Genes: BQ6123_RS10005 or BQ6123_RS05190

6. Glycine Reversible Transport via Proton Symport (GLYt2r)
   Glycine [extracellular] + Proton [extracellular] <-> Glycine [cytosol] + Proton [cytosol]
   Genes: 1201292.3.100_7.peg

7. Riboflavin Transport (ATP Dependent) (RIBFLVt3)
   ATP-energy [cytosol] + Water [cytosol] + Riboflavin [extracellular] -> ADP [cytosol] + Proton [cytosol] + Hydrogenphosphate [cytosol] + Riboflavin [cytosol]
   Genes: 1201292.3.370.peg or 1201292.3.371.peg

8. Riboflavin transport in via proton symport reversible (RIBFLVt2r)
   Proton [extracellular] + Riboflavin [extracellular] <-> Proton [cytosol] + Riboflavin [cytosol]
   Genes: BQ6123_RS02120

9. L-Valine Transport in via Sodium Symport (VALt4)
   Sodium [extracellular] + L-valine [extracellular] -> Sodium [cytosol] + L-valine [cytosol]
   Genes: 1201292.3.650_27.peg

10. Major Facilitator (Mfs) Tcdb:2.A.18.6.3 (r1144)
   L-glutamate [extracellular] + Sodium [extracellular] -> L-glutamate [cytosol] + Sodium [cytosol]
   Genes: BQ6123_RS07410

11. Transport of Thf, Extracellular (MTHFTe)
   5-Methyltetrahydrofolate [cytosol] -> 5-Methyltetrahydrofolate [extracellular]

12. Transport of Alanine via Pat4 (ALAPAT4te)
   L-alanine [extracellular] <-> L-alanine [cytosol]
   Genes: 1201292.3.100.peg

13. Folate Transport by ABCa11 (FOLABCCte)
   ATP-energy [cytosol] + Folate [cytosol] + Water [cytosol] -> ADP [cytosol] + Folate [extracellular] + Proton [cytosol] + Hydrogenphosphate [cytosol]
   Genes: 1201292.3.2004_25.peg

14. Calcium transport via proton antiport, irreversible (CAt4i)
   Calcium(2+) [extracellular] + Proton [cytosol] -> Calcium(2+) [cytosol] + Proton [extracellular]

15. Ethanolamine transport in via proton symport (ETHAt2)
   Ethanolamine [extracellular] + Proton [extracellular] -> Ethanolamine [cytosol] + Proton [cytosol]
   Genes: BQ6123_RS02520

16. 2-Oxobutanoate transport via proton symport, reversible (2OBUTt2r)
   2-Oxobutanoate [extracellular] + Proton [extracellular] <-> 2-Oxobutanoate [cytosol] + Proton [cytosol]

17. 1,5-Diaminopentane (cadaverine) export (15DAPt)
   1,5-Diaminopentane [cytosol] -> 1,5-Diaminopentane [extracellular]

18. Pantothenate transport via ECF transporter (PNTOabc)
   ATP-energy [cytosol] + Water [cytosol] + (R)-Pantothenate [extracellular] -> ADP [cytosol] + Proton [cytosol] + Hydrogenphosphate [cytosol] + (R)-Pantothenate [cytosol]

19. L-alanyl-L-aspartate transport via ABC system (ALAASPabc)
   L-alanyl-L-aspartate [extracellular] + ATP-energy [cytosol] + Water [cytosol] -> ADP [cytosol] + L-alanyl-L-aspartate [cytosol] + Proton [cytosol] + Hydrogenphosphate [cytosol]
   Genes: (BQ6123_RS11900 or BQ6123_RS05505) or (BQ6123_RS11910 or BQ6123_RS05515) or (BQ6123_RS11895 or BQ6123_RS05510) or (BQ6123_RS06020 or BQ6123_RS05530 or BQ6123_RS12955 or BQ6123_RS11915 or BQ6123_RS01995 or BQ6123_RS00105 or BQ6123_RS12015 or BQ6123_RS03365 or BQ6123_RS08130 or BQ6123_RS10965)

20. L-alanyl-L-glutamine transport via ABC system (ALAGLNabc)
   L-alanyl-L-glutamine [extracellular] + ATP-energy [cytosol] + Water [cytosol] -> ADP [cytosol] + L-alanyl-L-glutamine [cytosol] + Proton [cytosol] + Hydrogenphosphate [cytosol]
   Genes: (BQ6123_RS05505 or BQ6123_RS11900) or (BQ6123_RS05515 or BQ6123_RS11910) or (BQ6123_RS11895 or BQ6123_RS05510) or (BQ6123_RS10965 or BQ6123_RS03365 or BQ6123_RS08130 or BQ6123_RS11915 or BQ6123_RS01995 or BQ6123_RS12015 or BQ6123_RS00105 or BQ6123_RS06020 or BQ6123_RS05530 or BQ6123_RS12955)

21. L-alanyl-L-glutamate transport via ABC system (ALAGLUabc)
   L-alanyl-L-glutamate [extracellular] + ATP-energy [cytosol] + Water [cytosol] -> ADP [cytosol] + L-alanyl-L-glutamate [cytosol] + Proton [cytosol] + Hydrogenphosphate [cytosol]
   Genes: (BQ6123_RS11900 or BQ6123_RS05505) or (BQ6123_RS11910 or BQ6123_RS05515) or (BQ6123_RS05510 or BQ6123_RS11895) or (BQ6123_RS05530 or BQ6123_RS12955 or BQ6123_RS06020 or BQ6123_RS00105 or BQ6123_RS12015 or BQ6123_RS11915 or BQ6123_RS01995 or BQ6123_RS08130 or BQ6123_RS03365 or BQ6123_RS10965)

22. L-alanylglycine transport via ABC system (ALAGLYabc)
   L-alanylglycine [extracellular] + ATP-energy [cytosol] + Water [cytosol] -> ADP [cytosol] + L-alanylglycine [cytosol] + Proton [cytosol] + Hydrogenphosphate [cytosol]
   Genes: (BQ6123_RS05505 or BQ6123_RS11900) or (BQ6123_RS11910 or BQ6123_RS05515) or (BQ6123_RS11895 or BQ6123_RS05510) or (BQ6123_RS10965 or BQ6123_RS03365 or BQ6123_RS08130 or BQ6123_RS11915 or BQ6123_RS01995 or BQ6123_RS12015 or BQ6123_RS00105 or BQ6123_RS06020 or BQ6123_RS12955 or BQ6123_RS05530)

23. L-alanyl-L-histidine transport via ABC system (ALAHISabc)
   L-alanyl-L-histidine [extracellular] + ATP-energy [cytosol] + Water [cytosol] -> ADP [cytosol] + L-alanyl-L-histidine [cytosol] + Proton [cytosol] + Hydrogenphosphate [cytosol]
   Genes: (BQ6123_RS11900 or BQ6123_RS05505) or (BQ6123_RS05515 or BQ6123_RS11910) or (BQ6123_RS05510 or BQ6123_RS11895) or (BQ6123_RS10965 or BQ6123_RS08130 or BQ6123_RS03365 or BQ6123_RS00105 or BQ6123_RS12015 or BQ6123_RS11915 or BQ6123_RS01995 or BQ6123_RS05530 or BQ6123_RS12955 or BQ6123_RS06020)

24. L-alanyl-L-leucine transport via ABC system (ALALEUabc)
   L-alanyl-L-leucine [extracellular] + ATP-energy [cytosol] + Water [cytosol] -> ADP [cytosol] + L-alanyl-L-leucine [cytosol] + Proton [cytosol] + Hydrogenphosphate [cytosol]
   Genes: (BQ6123_RS05505 or BQ6123_RS11900) or (BQ6123_RS11910 or BQ6123_RS05515) or (BQ6123_RS11895 or BQ6123_RS05510) or (BQ6123_RS10965 or BQ6123_RS08130 or BQ6123_RS03365 or BQ6123_RS12015 or BQ6123_RS00105 or BQ6123_RS11915 or BQ6123_RS01995 or BQ6123_RS12955 or BQ6123_RS05530 or BQ6123_RS06020)

25. L-alanyl-L-threonine transport via ABC system (ALATHRabc)
   L-alanyl-L-threonine [extracellular] + ATP-energy [cytosol] + Water [cytosol] -> ADP [cytosol] + L-alanyl-L-threonine [cytosol] + Proton [cytosol] + Hydrogenphosphate [cytosol]
   Genes: (BQ6123_RS11900 or BQ6123_RS05505) or (BQ6123_RS11910 or BQ6123_RS05515) or (BQ6123_RS11895 or BQ6123_RS05510) or (BQ6123_RS10965 or BQ6123_RS08130 or BQ6123_RS03365 or BQ6123_RS12015 or BQ6123_RS00105 or BQ6123_RS11915 or BQ6123_RS01995 or BQ6123_RS12955 or BQ6123_RS05530 or BQ6123_RS06020)

26. L-cysteinylglycine transport via ABC system (CGLYabc)
   ATP-energy [cytosol] + L-cysteinylglycine [extracellular] + Water [cytosol] -> ADP [cytosol] + L-cysteinylglycine [cytosol] + Proton [cytosol] + Hydrogenphosphate [cytosol]
   Genes: (BQ6123_RS05505 or BQ6123_RS11900) or (BQ6123_RS05515 or BQ6123_RS11910) or (BQ6123_RS05510 or BQ6123_RS11895) or (BQ6123_RS10965 or BQ6123_RS03365 or BQ6123_RS08130 or BQ6123_RS01995 or BQ6123_RS11915 or BQ6123_RS00105 or BQ6123_RS12015 or BQ6123_RS06020 or BQ6123_RS12955 or BQ6123_RS05530)

27. CO2 Transporter via Diffusion (CO2t)
   Carbon dioxide [extracellular] <-> Carbon dioxide [cytosol]

28. Glycyl-L-asparagine transport via ABC system (GLYASNabc)
   ATP-energy [cytosol] + Glycyl-L-asparagine [extracellular] + Water [cytosol] -> ADP [cytosol] + Glycyl-L-asparagine [cytosol] + Proton [cytosol] + Hydrogenphosphate [cytosol]
   Genes: (BQ6123_RS05505 or BQ6123_RS11900) or (BQ6123_RS11910 or BQ6123_RS05515) or (BQ6123_RS11895 or BQ6123_RS05510) or (BQ6123_RS01995 or BQ6123_RS11915 or BQ6123_RS00105 or BQ6123_RS12015 or BQ6123_RS06020 or BQ6123_RS05530 or BQ6123_RS12955 or BQ6123_RS10965 or BQ6123_RS03365 or BQ6123_RS08130)

29. Glycyl-L-aspartate transport via ABC system (GLYASPabc)
   ATP-energy [cytosol] + Glycyl-L-aspartate [extracellular] + Water [cytosol] -> ADP [cytosol] + Glycyl-L-aspartate [cytosol] + Proton [cytosol] + Hydrogenphosphate [cytosol]
   Genes: (BQ6123_RS11900 or BQ6123_RS05505) or (BQ6123_RS05515 or BQ6123_RS11910) or (BQ6123_RS05510 or BQ6123_RS11895) or (BQ6123_RS01995 or BQ6123_RS11915 or BQ6123_RS12015 or BQ6123_RS00105 or BQ6123_RS06020 or BQ6123_RS05530 or BQ6123_RS12955 or BQ6123_RS10965 or BQ6123_RS03365 or BQ6123_RS08130)

30. Glycyl-L-glutamine transport via ABC system (GLYGLNabc)
   ATP-energy [cytosol] + Glycyl-L-glutamine [extracellular] + Water [cytosol] -> ADP [cytosol] + Glycyl-L-glutamine [cytosol] + Proton [cytosol] + Hydrogenphosphate [cytosol]
   Genes: (BQ6123_RS11900 or BQ6123_RS05505) or (BQ6123_RS11910 or BQ6123_RS05515) or (BQ6123_RS11895 or BQ6123_RS05510) or (BQ6123_RS10965 or BQ6123_RS08130 or BQ6123_RS03365 or BQ6123_RS00105 or BQ6123_RS12015 or BQ6123_RS11915 or BQ6123_RS01995 or BQ6123_RS12955 or BQ6123_RS05530 or BQ6123_RS06020)

31. Glycyl-L-glutamate transport via ABC system (GLYGLUabc)
   ATP-energy [cytosol] + Glycyl-L-glutamate [extracellular] + Water [cytosol] -> ADP [cytosol] + Glycyl-L-glutamate [cytosol] + Proton [cytosol] + Hydrogenphosphate [cytosol]
   Genes: (BQ6123_RS11900 or BQ6123_RS05505) or (BQ6123_RS05515 or BQ6123_RS11910) or (BQ6123_RS11895 or BQ6123_RS05510) or (BQ6123_RS12955 or BQ6123_RS05530 or BQ6123_RS06020 or BQ6123_RS00105 or BQ6123_RS12015 or BQ6123_RS11915 or BQ6123_RS01995 or BQ6123_RS08130 or BQ6123_RS03365 or BQ6123_RS10965)

32. Transport of Glycylleucine by the Apical Pept1 Amino Acid Transporters (GLYLEUPEPT1tc)
   Glycylleucine [extracellular] + Proton [extracellular] -> Glycylleucine [cytosol] + Proton [cytosol]
   Genes: (BQ6123_RS05505 or BQ6123_RS11900) or (BQ6123_RS11910 or BQ6123_RS05515) or (BQ6123_RS05510 or BQ6123_RS11895) or (BQ6123_RS08130 or BQ6123_RS03365 or BQ6123_RS10965 or BQ6123_RS12955 or BQ6123_RS05530 or BQ6123_RS06020 or BQ6123_RS12015 or BQ6123_RS00105 or BQ6123_RS01995 or BQ6123_RS11915)

33. Glycyl-L-methionine transport via ABC system (GLYMETabc)
   ATP-energy [cytosol] + Glycyl-L-methionine [extracellular] + Water [cytosol] -> ADP [cytosol] + Glycyl-L-methionine [cytosol] + Proton [cytosol] + Hydrogenphosphate [cytosol]
   Genes: (BQ6123_RS11900 or BQ6123_RS05505) or (BQ6123_RS05515 or BQ6123_RS11910) or (BQ6123_RS11895 or BQ6123_RS05510) or (BQ6123_RS06020 or BQ6123_RS05530 or BQ6123_RS12955 or BQ6123_RS11915 or BQ6123_RS01995 or BQ6123_RS00105 or BQ6123_RS12015 or BQ6123_RS03365 or BQ6123_RS08130 or BQ6123_RS10965)

34. Glycyl-L-phenylalanine transport via ABC system (GLYPHEabc)
   ATP-energy [cytosol] + Glycylphenylalanine [extracellular] + Water [cytosol] -> ADP [cytosol] + Glycylphenylalanine [cytosol] + Proton [cytosol] + Hydrogenphosphate [cytosol]
   Genes: (BQ6123_RS05505 or BQ6123_RS11900) or (BQ6123_RS11910 or BQ6123_RS05515) or (BQ6123_RS11895 or BQ6123_RS05510) or (BQ6123_RS06020 or BQ6123_RS12955 or BQ6123_RS05530 or BQ6123_RS01995 or BQ6123_RS11915 or BQ6123_RS12015 or BQ6123_RS00105 or BQ6123_RS03365 or BQ6123_RS08130 or BQ6123_RS10965)

35. Glycyl-L-proline transport via ABC system (GLYPROabc)
   ATP-energy [cytosol] + Glycylproline [extracellular] + Water [cytosol] -> ADP [cytosol] + Glycylproline [cytosol] + Proton [cytosol] + Hydrogenphosphate [cytosol]
   Genes: (BQ6123_RS11900 or BQ6123_RS05505) or (BQ6123_RS11910 or BQ6123_RS05515) or (BQ6123_RS05510 or BQ6123_RS11895) or (BQ6123_RS11915 or BQ6123_RS01995 or BQ6123_RS00105 or BQ6123_RS12015 or BQ6123_RS06020 or BQ6123_RS05530 or BQ6123_RS12955 or BQ6123_RS10965 or BQ6123_RS03365 or BQ6123_RS08130)

36. H2O Transport via Diffusion (H2Ot)
   Water [extracellular] <-> Water [cytosol]

37. Mercury (Hg+2) ABC transporter (HG2abc)
   ATP-energy [cytosol] + Water [cytosol] + Hg2+ [cytosol] -> ADP [cytosol] + Proton [cytosol] + Hg2+ [extracellular] + Hydrogenphosphate [cytosol]
   Genes: BQ6123_RS01780 or BQ6123_RS08605 or BQ6123_RS07575 or BQ6123_RS06265 or BQ6123_RS05685

38. L-lysine reversible transport via proton symport (LYSt2r)
   Proton [extracellular] + L-lysine [extracellular] <-> Proton [cytosol] + L-lysine [cytosol]
   Genes: 1201292.3.646_27.peg or 1201292.3.647_25.peg

39. L-Lactate Reversible Transport via Proton Symport (L_LACt2r)
   Proton [extracellular] + L-lactate [extracellular] <-> Proton [cytosol] + L-lactate [cytosol]

40. L-methionyl-L-alanine transport via ABC system (METALAabc)
   ATP-energy [cytosol] + Water [cytosol] + L-methionyl-L-alanine [extracellular] -> ADP [cytosol] + Proton [cytosol] + L-methionyl-L-alanine [cytosol] + Hydrogenphosphate [cytosol]
   Genes: (BQ6123_RS05505 or BQ6123_RS11900) or (BQ6123_RS05515 or BQ6123_RS11910) or (BQ6123_RS11895 or BQ6123_RS05510) or (BQ6123_RS01995 or BQ6123_RS11915 or BQ6123_RS12015 or BQ6123_RS00105 or BQ6123_RS06020 or BQ6123_RS12955 or BQ6123_RS05530 or BQ6123_RS10965 or BQ6123_RS03365 or BQ6123_RS08130)

41. Sodium Proton Antiporter (H:Na Is 1:1) (NAt3_1)
   Proton [extracellular] + Sodium [cytosol] <-> Proton [cytosol] + Sodium [extracellular]
   Genes: (BQ6123_RS02280 or BQ6123_RS07585) or ((BQ6123_RS02280 or BQ6123_RS07585) and (WP_002362971.1 or WP_002363118.1))

42. Lead (Pb+2) ABC transporter (PBt)
   ATP-energy [cytosol] + Water [cytosol] + Lead [cytosol] -> ADP [cytosol] + Proton [cytosol] + Lead [extracellular] + Hydrogenphosphate [cytosol]
   Genes: BQ6123_RS01780 or BQ6123_RS08605 or BQ6123_RS07575 or BQ6123_RS05685 or BQ6123_RS06265

43. Transport of Orthophosphate (PIt6b)
   Proton [extracellular] + Hydrogenphosphate [extracellular] <-> Proton [cytosol] + Hydrogenphosphate [cytosol]
   Genes: BQ6123_RS09325

44. Diphosphate export via proton symport (PPIt2e)
   Proton [cytosol] + Diphosphate [cytosol] -> Proton [extracellular] + Diphosphate [extracellular]
   Genes: BQ6123_RS09325

45. Succinate transport via proton symport (SUCCt2r)
   Proton [extracellular] + Succinate [extracellular] <-> Proton [cytosol] + Succinate [cytosol]

46. Major Facilitator (Mfs) Tcdb:2.A.1.14.6 (r2137)
   Chloride [extracellular] <-> Chloride [cytosol]
   Genes: BQ6123_RS12810

47. L-cysteine reversible transport via proton symport (CYSt2r)
   L-cysteine [extracellular] + Proton [extracellular] <-> L-cysteine [cytosol] + Proton [cytosol]

48. Transport of Ammonium ion (NH4tb)
   Ammonium [extracellular] <-> Ammonium [cytosol]

49. Acetate transporter (ACtr)
   Acetate [extracellular] <-> Acetate [cytosol]

50. Cob(1)alamin transport via ABC system (CBL1abc), EC 3.6.3.33
   ATP-energy [cytosol] + Cob(I)alamin [extracellular] + Water [cytosol] -> ADP [cytosol] + Cob(I)alamin [cytosol] + Proton [cytosol] + Hydrogenphosphate [cytosol]
   Genes: unknown gene and BQ6123_RS02615 and BQ6123_RS02610 and BQ6123_RS02620

51. Deoxyribose transport via ABC system (DRIBabc)
   ATP-energy [cytosol] + 2-deoxy-D-ribose [extracellular] + Water [cytosol] -> ADP [cytosol] + 2-deoxy-D-ribose [cytosol] + Proton [cytosol] + Hydrogenphosphate [cytosol]
   Genes: BQ6123_RS12580 and unknown genes

52. Formate transport in via proton symport (FORt2r)
   Formate [extracellular] + Proton [extracellular] <-> Formate [cytosol] + Proton [cytosol]
   Genes: BQ6123_RS13095 or BQ6123_RS01710

53. Glycerol Transport via Channel (GLYCt)
   Glycerol [cytosol] <-> Glycerol [extracellular]
   Genes: WP_002381763.1 or BQ6123_RS03815 or BQ6123_RS03595 or WP_002357197.1

54. Hypoxanthine Transport (HYXNt)
   Hypoxanthine [extracellular] <-> Hypoxanthine [cytosol]
   Genes: BQ6123_RS04835 or BQ6123_RS12555

55. NMN permease (NMNP)
   NMN [extracellular] -> NMN [cytosol]
   Genes: 1201292.3.2774_8.peg

56. Transport of Pyruvate Reversible via Proton Symport (PYRt2r)
   Proton [extracellular] + Pyruvate [extracellular] <-> Proton [cytosol] + Pyruvate [cytosol]

57. Acetaldehyde Reversible Transport (ACALDt)
   Acetaldehyde [extracellular] <-> Acetaldehyde [cytosol]

58. Choline ABC transport (CHOLabc)
   ATP-energy [cytosol] + Choline sulfate [extracellular] + Water [cytosol] -> ADP [cytosol] + Choline sulfate [cytosol] + Proton [cytosol] + Hydrogenphosphate [cytosol]
   Genes: BQ6123_RS05725 and BQ6123_RS05740 and BQ6123_RS05735 and BQ6123_RS05730

59. Thiamine Transport in via Proton Antiport (THMt3)
   Proton [cytosol] + Thiamin [extracellular] <-> Proton [extracellular] + Thiamin [cytosol]
   Genes: BQ6123_RS13725

60. Menaquinone Secretion/ Uptake (Menaquinone 8) (MK8t)
   Menaquinone 8 [cytosol] <-> Menaquinone 8 [extracellular]

61. Trimethylamine transport via proton symport, reversible (TMAt2r)
   Proton [extracellular] + Trimethylamine [extracellular] <-> Proton [cytosol] + Trimethylamine [cytosol]

62. Tyramine transport in via proton symport reversible (TYMt2r)
   Proton [extracellular] + Tyramine [extracellular] <-> Proton [cytosol] + Tyramine [cytosol]

63. Guanine transport in via proton symport (GUAt2)
   Guanine [extracellular] + Proton [extracellular] -> Guanine [cytosol] + Proton [cytosol]

64. L arginine transport in via proton symport (ARGt2)
   L-arginine [extracellular] + Proton [extracellular] -> L-arginine [cytosol] + Proton [cytosol]

65. Ubiquinone-8 uptake via ABC transporter (Q8abc)
   ATP-energy [cytosol] + Water [cytosol] + Ubiquinone-8 [extracellular] -> ADP [cytosol] + Proton [cytosol] + Hydrogenphosphate [cytosol] + Ubiquinone-8 [cytosol]

66. Ethanol reversible transport via proton symport (ETOHt2r)
   Ethanol [extracellular] + Proton [extracellular] <-> Ethanol [cytosol] + Proton [cytosol]

67. Nicotinic acid transport in via ABC transporter (NACabc)
   ATP-energy [cytosol] + Water [cytosol] + Nicotinate [extracellular] -> ADP [cytosol] + Proton [cytosol] + Nicotinate [cytosol] + Hydrogenphosphate [cytosol]
   Genes: 1201292.3.2007.peg

68. D-ribose transport out via ABC system (RIBABCte)
   ATP-energy [cytosol] + Water [cytosol] + D-ribose [cytosol] -> ADP [cytosol] + Proton [cytosol] + Hydrogenphosphate [cytosol] + D-ribose [extracellular]
   Genes: unknown genes and BQ6123_RS12580

69. Pyridoxal transport via ECF transporter (PYDXabc)
   ATP-energy [cytosol] + Water [cytosol] + Pyridoxal [extracellular] -> ADP [cytosol] + Proton [cytosol] + Hydrogenphosphate [cytosol] + Pyridoxal [cytosol]

70. Pyridoxine transport via ECF transporter (PYDXNabc)
   ATP-energy [cytosol] + Water [cytosol] + Pyridoxine [extracellular] -> ADP [cytosol] + Proton [cytosol] + Hydrogenphosphate [cytosol] + Pyridoxine [cytosol]

71. Pyridoxamine transport via ECF transporter (PYDAMabc)
   ATP-energy [cytosol] + Water [cytosol] + Pyridoxamine [extracellular] -> ADP [cytosol] + Proton [cytosol] + Hydrogenphosphate [cytosol] + Pyridoxamine [cytosol]

72. 4-aminobenzoic acid transport via proton symport (4ABZt2)
   4-Aminobenzoate [extracellular] + Proton [extracellular] -> 4-Aminobenzoate [cytosol] + Proton [cytosol]

73. Adenine transport in via proton symport (ADEt2)
   Adenine [extracellular] + Proton [extracellular] -> Adenine [cytosol] + Proton [cytosol]

74. Citrate transport in via proton symport (CITt2)
   Citrate [extracellular] + Proton [extracellular] -> Citrate [cytosol] + Proton [cytosol]

75. Folate secretion (FOLte)
   Folate [cytosol] -> Folate [extracellular]

76. Tetrahydrofolate secretion (THFte)
   5,6,7,8-Tetrahydrofolate [cytosol] -> 5,6,7,8-Tetrahydrofolate [extracellular]

77. Menaquinone 7 secretion (MQN7te)
   Menaquinone 7 [cytosol] -> Menaquinone 7 [extracellular]

78. Gemcitabine (2,2-difluorodeoxycytidine) Purine nucleoside ABC transporter (DFDCYTDabc)
   ATP-energy [cytosol] + Gemcitabine [extracellular] + Water [cytosol] -> ADP [cytosol] + Gemcitabine [cytosol] + Proton [cytosol] + Hydrogenphosphate [cytosol]
   Genes: 1201292.3.2372_22.peg or 1201292.3.2373_23.peg or 1201292.3.2377_25.peg

79. 2,2-Difluorodeoxyuridine export (DFDURIte)
   2,2-Difluorodeoxyuridine [cytosol] -> 2,2-Difluorodeoxyuridine [extracellular]
   Genes: 1201292.3.2372_22.peg or 1201292.3.2373_23.peg or 1201292.3.2377_25.peg

80. 7-Aminoclonazepam transport, reversible, hypothetical reaction (t7ACZP)
   7-Aminoclonazepam [extracellular] <-> 7-Aminoclonazepam [cytosol]

81. 7-Amino Nitrozepam transport, reversible, hypothetical reaction (tANZP)
   7-Amino Nitrozepam [extracellular] <-> 7-Amino Nitrozepam [cytosol]

82. Chloramphenicol transport, reversible, hypothetical reaction (tCAP)
   Chloramphenicol [extracellular] <-> Chloramphenicol [cytosol]

83. Clonazepam transport, reversible, hypothetical reaction (tCZP)
   Clonazepam [extracellular] <-> Clonazepam [cytosol]

84. Nitrosochloramphenicol transport, reversible, hypothetical reaction (tNCAP)
   Nitrosochloramphenicol [extracellular] <-> Nitrosochloramphenicol [cytosol]

85. Nitrazepam transport, reversible, hypothetical reaction (tNZP)
   Nitrazepam, Benzalin, Neozepam [extracellular] <-> Nitrazepam, Benzalin, Neozepam [cytosol]

86. O2 transport in via diffusion (O2t5i)
   O2 [extracellular] -> O2 [cytosol]

87. Hydroxymethylpyrimidine transport via ABC (HMPyrABC)
   4-Amino-5-hydroxymethyl-2-methylpyrimidine [extracellular] + ATP-energy [cytosol] + Water [cytosol] -> 4-Amino-5-hydroxymethyl-2-methylpyrimidine [cytosol] + ADP [cytosol] + Proton [cytosol] + Hydrogenphosphate [cytosol]
   Genes: 1201292.3.1609_26.peg or 1201292.3.1611_28.peg

88. 5-Fluorouracil transport via Faciliated Diffusion (5FURAt)
   5-Fluorouracil [extracellular] <-> 5-Fluorouracil [cytosol]

89. N-acetylglucosamine transport via proton symport irreversible (ACGAMt2)
   N-acetyl-D-glucosamine [extracellular] + Proton [extracellular] -> N-acetyl-D-glucosamine [cytosol] + Proton [cytosol]

90. 5-fluorocytosine transport via Faciliated Diffusion (FCSNt)
   5-Fluorocytosine [extracellular] <-> 5-Fluorocytosine [cytosol]

91. Beta-glucuronidase reaction product export R406 (R406te)
   R406 [cytosol] -> R406 [extracellular]

92. R788 (Fostamatinib) transport in via proton symport (R788t2)
   Proton [extracellular] + R788 (Fostamatinib) [extracellular] -> Proton [cytosol] + R788 (Fostamatinib) [cytosol]

93. L-Dopa/Dopamine antiport (DOPA34DHPHEt)
   L-dopa [extracellular] + Dopamine [cytosol] <-> L-dopa [cytosol] + Dopamine [extracellular]
   Genes: 1201292.3.2186.peg

94. L-Dopa/Dopamine antiport via Na+ and proton (DOPA34DHPHEt6)
   L-dopa [extracellular] + Dopamine [cytosol] + Proton [cytosol] + Sodium [extracellular] <-> L-dopa [cytosol] + Dopamine [extracellular] + Proton [extracellular] + Sodium [cytosol]
   Genes: 1201292.3.2184.peg or 1201292.3.2185.peg

95. Trimethylamine N-oxide transport via proton symport, reversible (TMAOt2r)
   Proton [extracellular] + Trimethylamine-N-oxide [extracellular] <-> Proton [cytosol] + Trimethylamine-N-oxide [cytosol]

96. Potassium transport via uniport reversible (facilitated diffusion) (Kt1r)
   Potassium [extracellular] <-> Potassium [cytosol]

97. Potassium proton antiporter irreversible (Kt3)
   Proton [extracellular] + Potassium [cytosol] -> Proton [cytosol] + Potassium [extracellular]
   Genes: BQ6123_RS07590 or BQ6123_RS12140